Path2Models BMID000000141699: Polyketide sugar unit biosynthesis
Organism: Nocardia farcinica (strain IFM 10152)
4 reactions and 4 genes.
The model assigns no subsystems; reactions are grouped by the KEGG pathway of their KEGG reaction, so a group may be only a fragment of its pathway. Arrows are two-way because the pipeline did not curate directions.

- H(+) + dTDP-4-dehydro-6-deoxy-L-mannose(2-) + NADPH ⇌ NADP(+) + dTDP-6-deoxy-beta-L-mannose in the intracellular. dTDP-6-deoxy-L-talose:NADP+ 4-oxidoreductase (EC 1.1.1.133, 1.1.1.134), encoded by rfbD. KEGG R02776, R02777.
- dTDP-4-dehydro-6-deoxy-L-mannose(2-) ⇌ dTDP-4-dehydro-6-deoxy-alpha-D-glucose in the intracellular. dTDP-4-dehydro-6-deoxy-D-glucose 3,5-epimerase (EC 5.1.3.13), encoded by NFA_RS01040. KEGG R06514.
- H2O + dTDP-4-dehydro-6-deoxy-alpha-D-glucose ⇌ dTDP-alpha-D-glucose in the intracellular. dTDPglucose 4,6-hydro-lyase (EC 4.2.1.46), encoded by rfbB. KEGG R06513.
- H(+) + diphosphate(3-) + dTDP-alpha-D-glucose ⇌ H(+) + dTTP(3-) + alpha-D-glucose 1-phosphate(2-) in the intracellular. dTTP:alpha-D-glucose-1-phosphate thymidylyltransferase (EC 2.7.7.24, 2.7.7.33), encoded by rfbA. KEGG R02328.